A KEGG organism pathway
Organism: Bacillus subtilis subsp. subtilis BSP1 (Prokaryotes > Bacteria > Bacilli > Bacillus)
Derived from the reference map by orthology, which does not show that the pathway is active here.

[Reaction sequence 1]
Step 1: L-Methionine => S-Adenosyl-L-methionine. Orthophosphate + Diphosphate + S-Adenosyl-L-methionine <=> ATP + L-Methionine + H2O (R00177, EC 2.5.1.6). Catalysed by S-adenosylmethionine synthetase: A7A1_2179.
Step 2: S-Adenosyl-L-methionine => S-Adenosylmethioninamine. S-Adenosyl-L-methionine + H+ <=> S-Adenosylmethioninamine + CO2 (R00178, EC 4.1.1.50). Catalysed by S-adenosylmethionine decarboxylase: A7A1_3146.
Step 3: S-Adenosylmethioninamine => 5'-Methylthioadenosine. S-Adenosylmethioninamine + Putrescine <=> 5'-Methylthioadenosine + Spermidine (R01920, EC 2.5.1.16). Catalysed by spermidine synthase: A7A1_0169.
Step 4: 5'-Methylthioadenosine => 5-Methylthio-D-ribose. 5'-Methylthioadenosine + H2O <=> Adenine + 5-Methylthio-D-ribose (R01401, EC 3.2.2.9). Catalysed by adenosylhomocysteine nucleosidase: A7A1_0369.
Step 5: 5-Methylthio-D-ribose => S-Methyl-5-thio-D-ribose 1-phosphate. ATP + 5-Methylthio-D-ribose <=> ADP + S-Methyl-5-thio-D-ribose 1-phosphate (R04143, EC 2.7.1.100). Catalysed by 5-methylthioribose kinase: A7A1_1500.
- Alternative to steps 4-5: 5'-Methylthioadenosine => S-Methyl-5-thio-D-ribose 1-phosphate. 5'-Methylthioadenosine + Orthophosphate <=> Adenine + S-Methyl-5-thio-D-ribose 1-phosphate (R01402, EC 2.4.2.28). Catalysed by purine-nucleoside/S-methyl-5'-thioadenosine phosphorylase / adenosine deaminase: A7A1_0488.
Step 6: S-Methyl-5-thio-D-ribose 1-phosphate <=> S-Methyl-5-thio-D-ribulose 1-phosphate (R04420, EC 5.3.1.23). Catalysed by methylthioribose-1-phosphate isomerase: A7A1_1499.
Step 7: S-Methyl-5-thio-D-ribulose 1-phosphate => 2,3-Diketo-5-methylthiopentyl-1-phosphate. S-Methyl-5-thio-D-ribulose 1-phosphate <=> 2,3-Diketo-5-methylthiopentyl-1-phosphate + H2O (R07392, EC 4.2.1.109). Catalysed by methylthioribulose-1-phosphate dehydratase: A7A1_1505.
Step 8: 2,3-Diketo-5-methylthiopentyl-1-phosphate <=> 2-Hydroxy-3-keto-5-methylthiopentenyl-1-phosphate (R07393, EC 5.3.2.5). Catalysed by 2,3-diketo-5-methylthiopentyl-1-phosphate enolase: A7A1_1503.
Step 9: 2-Hydroxy-3-keto-5-methylthiopentenyl-1-phosphate => 1,2-Dihydroxy-5-(methylthio)pent-1-en-3-one. 2-Hydroxy-3-keto-5-methylthiopentenyl-1-phosphate + H2O <=> 1,2-Dihydroxy-5-(methylthio)pent-1-en-3-one + Orthophosphate (R07394, EC 3.1.3.87). Catalysed by 2-hydroxy-3-keto-5-methylthiopentenyl-1-phosphate phosphatase: A7A1_1504.
Step 10: 1,2-Dihydroxy-5-(methylthio)pent-1-en-3-one => 4-Methylthio-2-oxobutanoic acid. 1,2-Dihydroxy-5-(methylthio)pent-1-en-3-one + Oxygen <=> 4-Methylthio-2-oxobutanoic acid + Formate (R07364, EC 1.13.11.54). Catalysed by 1,2-dihydroxy-3-keto-5-methylthiopentene dioxygenase: A7A1_1506.
Step 11: 4-Methylthio-2-oxobutanoic acid <=> L-Methionine. L-Glutamine + 4-Methylthio-2-oxobutanoic acid <=> 2-Oxoglutaramate + L-Methionine (R12507, EC 2.6.1.117). Catalysed by L-glutamine---4-(methylsulfanyl)-2-oxobutanoate aminotransferase: A7A1_1502.

[Reaction sequence 2 (genes listed for only part of it)]
Step 1: L-Aspartate => 4-Phospho-L-aspartate. ATP + L-Aspartate <=> ADP + 4-Phospho-L-aspartate (R00480, EC 2.7.2.4). Catalysed by aspartate kinase: A7A1_1574, A7A1_3099, A7A1_3408.
Step 2: 4-Phospho-L-aspartate => L-Aspartate 4-semialdehyde. L-Aspartate 4-semialdehyde + Orthophosphate + NADP+ <=> 4-Phospho-L-aspartate + NADPH + H+ (R02291, EC 1.2.1.11). Catalysed by aspartate-semialdehyde dehydrogenase: A7A1_3409.
Step 3: L-Aspartate 4-semialdehyde <=> L-Homoserine. L-Homoserine + NAD+ <=> L-Aspartate 4-semialdehyde + NADH + H+ (R01773, EC 1.1.1.3). Catalysed by homoserine dehydrogenase: A7A1_2332. Alternatively: L-Homoserine + NADP+ <=> L-Aspartate 4-semialdehyde + NADPH + H+ (R01775, EC 1.1.1.3). Catalysed by homoserine dehydrogenase: A7A1_2332.
Step 4: L-Homoserine <=> O-Succinyl-L-homoserine. Succinyl-CoA + L-Homoserine <=> CoA + O-Succinyl-L-homoserine (R01777, EC 2.3.1.46). Catalysed by homoserine O-succinyltransferase/O-acetyltransferase: A7A1_2877.
Step 5: O-Succinyl-L-homoserine => L-Cystathionine. O-Succinyl-L-homoserine + L-Cysteine <=> L-Cystathionine + Succinate (R03260, EC 2.5.1.48). Catalysed by cystathionine gamma-synthase: A7A1_3138.
Step 6: From the product of step 3: L-Homoserine => O-Phospho-L-homoserine. ATP + L-Homoserine <=> ADP + O-Phospho-L-homoserine (R01771, EC 2.7.1.39). Catalysed by homoserine kinase: A7A1_2330.
Step 7: O-Phospho-L-homoserine => L-Cystathionine. Reaction R13363. No gene is listed for this step.
Step 8: L-Cystathionine => L-Homocysteine. L-Cystathionine + H2O <=> L-Homocysteine + Ammonia + Pyruvate (R01286, EC 4.4.1.13). Catalysed by cysteine-S-conjugate beta-lyase: A7A1_3139; cysteine-S-conjugate beta-lyase: A7A1_2256.
Step 9: L-Homocysteine => L-Methionine. 5-Methyltetrahydrofolate + L-Homocysteine <=> Tetrahydrofolate + L-Methionine (R00946, EC 2.1.1.13). Catalysed by methionine synthase / methylenetetrahydrofolate reductase (NADH): A7A1_0917. Alternatively: 5-Methyltetrahydropteroyltri-L-glutamate + L-Homocysteine <=> Tetrahydropteroyltri-L-glutamate + L-Methionine (R04405, EC 2.1.1.14). Catalysed by 5-methyltetrahydropteroyltriglutamate--homocysteine methyltransferase: A7A1_1462.

[Reaction sequence 3]
Step 1: L-Methionine => S-Adenosyl-L-methionine. Reaction R00177 (A7A1_2179), as in step 1 of reaction sequence 1.
Step 2: S-Adenosyl-L-methionine <=> S-Adenosyl-L-homocysteine (R10404, EC 2.1.1.-). Catalysed by putative AdoMet-dependent methyltransferase: A7A1_0370.
Step 3: S-Adenosyl-L-homocysteine => S-Ribosyl-L-homocysteine. S-Adenosyl-L-homocysteine + H2O <=> S-Ribosyl-L-homocysteine + Adenine (R00194, EC 3.2.2.9). Catalysed by adenosylhomocysteine nucleosidase: A7A1_0369.
Step 4: S-Ribosyl-L-homocysteine => L-Homocysteine. S-Ribosyl-L-homocysteine <=> (S)-4,5-Dihydroxypentane-2,3-dione + L-Homocysteine (R01291, EC 4.4.1.21). Catalysed by S-ribosylhomocysteine lyase: A7A1_2167.
Step 5: L-Homocysteine => L-Cystathionine. O-Acetyl-L-serine + L-Homocysteine <=> L-Cystathionine + Acetate (R10305, EC 2.5.1.134). Catalysed by cystathionine beta-synthase (O-acetyl-L-serine): A7A1_0368.
Step 6: L-Cystathionine <=> L-Cysteine. L-Cystathionine + H2O <=> L-Cysteine + Ammonia + 2-Oxobutanoate (R01001, EC 4.4.1.1). Catalysed by cystathionine gamma-lyase / homocysteine desulfhydrase: A7A1_0367.

[Reaction sequence 4]
Step 1: L-Serine <=> O-Acetyl-L-serine. L-Serine + Acetyl-CoA <=> O-Acetyl-L-serine + CoA (R00586, EC 2.3.1.30). Catalysed by serine O-acetyltransferase: A7A1_0113.
Step 2: O-Acetyl-L-serine + Hydrogen sulfide => L-Cysteine. O-Acetyl-L-serine + Hydrogen sulfide <=> L-Cysteine + Acetate (R00897, EC 2.5.1.47). Catalysed by cysteine synthase: A7A1_0885, A7A1_1678.

[Further reactions]
- 4-Methylthio-2-oxobutanoic acid => L-Methionine. L-Methionine + H2O + Oxygen <=> 4-Methylthio-2-oxobutanoic acid + Ammonia + Hydrogen peroxide (R00648, EC 1.4.3.2). Catalysed by L-amino-acid oxidase: A7A1_2773.
- 1,2-Dihydroxy-5-(methylthio)pent-1-en-3-one => 3-(Methylthio)propanoate. 1,2-Dihydroxy-5-(methylthio)pent-1-en-3-one + Oxygen <=> 3-(Methylthio)propanoate + Formate + CO (R07363, EC 1.13.11.53). Catalysed by 1,2-dihydroxy-3-keto-5-methylthiopentene dioxygenase: A7A1_1506.
- L-Homocysteine => L-Methionine. S-Methyl-L-methionine + L-Homocysteine <=> 2 L-Methionine (R11063, EC 2.1.1.10). Catalysed by homocysteine S-methyltransferase: A7A1_3241.
- L-Homoserine => O-Acetyl-L-homoserine. Acetyl-CoA + L-Homoserine <=> CoA + O-Acetyl-L-homoserine (R01776, EC 2.3.1.31). Catalysed by homoserine O-succinyltransferase/O-acetyltransferase: A7A1_2877.
- O-Acetyl-L-homoserine => L-Homocysteine. O-Acetyl-L-homoserine + Thiosulfate + Thioredoxin + H+ <=> L-Homocysteine + Sulfite + Thioredoxin disulfide + Acetate (R02026). Catalysed by cystathionine gamma-synthase: A7A1_3138.
- O-Acetyl-L-homoserine => L-Cystathionine. O-Acetyl-L-homoserine + L-Cysteine <=> L-Cystathionine + Acetate (R03217, EC 2.5.1.48). Catalysed by cystathionine gamma-synthase: A7A1_3138.
- O-Succinyl-L-homoserine => 2-Oxobutanoate. O-Succinyl-L-homoserine + H2O <=> 2-Oxobutanoate + Succinate + Ammonia (R00999, EC 2.5.1.48). Catalysed by cystathionine gamma-synthase: A7A1_3138.
- 2-Oxobutanoate <=> (S)-2-Aminobutanoate. (S)-2-Aminobutanoate + 2-Oxoglutarate <=> 2-Oxobutanoate + L-Glutamate (R10991, EC 2.6.1.42). Catalysed by branched-chain amino acid aminotransferase: A7A1_2072, A7A1_3243.
- O-Succinyl-L-homoserine => L-Homocysteine. O-Succinyl-L-homoserine + Hydrogen sulfide <=> L-Homocysteine + Succinate (R01288, EC 2.5.1.48). Catalysed by cystathionine gamma-synthase: A7A1_3138.
- L-Cysteine <=> Pyruvate. L-Cysteine + H2O <=> Hydrogen sulfide + Pyruvate + Ammonia (R00782, EC 4.4.1.1, 4.4.1.13). Catalysed by cysteine-S-conjugate beta-lyase: A7A1_3139; cysteine-S-conjugate beta-lyase: A7A1_2256; cystathionine gamma-lyase / homocysteine desulfhydrase: A7A1_0367.
- L-Cysteine => 3-Sulfino-L-alanine. L-Cysteine + Oxygen <=> 3-Sulfino-L-alanine (R00893, EC 1.13.11.20). Catalysed by cysteine dioxygenase: A7A1_2225.
- 3-Sulfino-L-alanine => 3-Sulfinylpyruvate. 3-Sulfino-L-alanine + 2-Oxoglutarate <=> 3-Sulfinylpyruvate + L-Glutamate (R02619, EC 2.6.1.1). Catalysed by aspartate aminotransferase: A7A1_2926; aspartate aminotransferase: A7A1_3770.
- Mercaptopyruvate => 3-Mercaptolactate. 3-Mercaptolactate + NAD+ <=> Mercaptopyruvate + NADH + H+ (R03104, EC 1.1.1.27). Catalysed by L-lactate dehydrogenase: A7A1_1893.
- L-Cysteine <=> Mercaptopyruvate. L-Cysteine + 2-Oxoglutarate <=> Mercaptopyruvate + Glutamate (R00896, EC 2.6.1.1). Catalysed by aspartate aminotransferase: A7A1_2926; aspartate aminotransferase: A7A1_3770.
- L-Cysteate <=> 3-Sulfopyruvate. L-Cysteate + 2-Oxoglutarate <=> 3-Sulfopyruvate + L-Glutamate (R02433, EC 2.6.1.1). Catalysed by aspartate aminotransferase: A7A1_2926; aspartate aminotransferase: A7A1_3770.
- L-Cysteine <=> D-Cysteine (R00903, EC 5.1.1.10). Catalysed by amino-acid racemase: A7A1_2662.
- L-Cystine => Thiocysteine. L-Cystine + H2O <=> Pyruvate + Ammonia + Thiocysteine (R02408, EC 4.4.1.1, 4.4.1.13). Catalysed by cysteine-S-conjugate beta-lyase: A7A1_3139; cysteine-S-conjugate beta-lyase: A7A1_2256; cystathionine gamma-lyase / homocysteine desulfhydrase: A7A1_0367.
- L-Serine => Dehydroalanine. L-Serine <=> Dehydroalanine + H2O (R00590, EC 4.3.1.17). Catalysed by L-serine dehydratase: A7A1_3499, A7A1_3500.
- O-Phospho-L-serine <=> 3-Phosphonooxypyruvate. O-Phospho-L-serine + 2-Oxoglutarate <=> 3-Phosphonooxypyruvate + L-Glutamate (R04173, EC 2.6.1.52). Catalysed by phosphoserine aminotransferase: A7A1_3726.
- 3-Phosphonooxypyruvate <=> 3-Phospho-D-glycerate. 3-Phospho-D-glycerate + NAD+ <=> 3-Phosphonooxypyruvate + NADH + H+ (R01513, EC 1.1.1.95). Catalysed by D-3-phosphoglycerate dehydrogenase / 2-oxoglutarate reductase: A7A1_2442, A7A1_2996.
- O-Phospho-L-serine => L-Cysteine. O-Phospho-L-serine + Hydrogen sulfide <=> L-Cysteine + Orthophosphate (R07274, EC 2.5.1.47). Catalysed by cysteine synthase: A7A1_0885, A7A1_1678.
- L-Methionine S-oxide => L-Methionine. L-Methionine + Thioredoxin disulfide + H2O <=> L-Methionine S-oxide + Thioredoxin (R02025, EC 1.8.4.14). Catalysed by L-methionine (R)-S-oxide reductase: A7A1_1709.
- (2R)-3-Sulfolactate <=> 3-Sulfopyruvate. (2R)-3-Sulfolactate + NAD+ <=> 3-Sulfopyruvate + NADH + H+ (R07136, EC 1.1.1.37). Catalysed by malate dehydrogenase: A7A1_0769.

[Compounds on the reference map, across all species]
S-Adenosyl-L-methionine; S-Adenosyl-L-homocysteine; Pyruvate; L-Alanine; L-Aspartate; Glutathione; Sulfate; L-Serine; L-Methionine; Sulfite; L-Cysteine; 2-Oxobutanoate; L-Homocysteine; 5'-Methylthioadenosine; 3-Phospho-D-glycerate; L-Homoserine; Hydrogen sulfide; Methanethiol; L-Aspartate 4-semialdehyde; L-Cystine; L-Cysteate; 3-Sulfino-L-alanine; D-Cysteine; Mercaptopyruvate; O-Acetyl-L-serine; O-Phospho-L-serine; O-Acetyl-L-homoserine; O-Succinyl-L-homoserine; S-Adenosylmethioninamine; 4-Methylthio-2-oxobutanoic acid; 1-Aminocyclopropane-1-carboxylate; L-Homocystine; Thiocysteine; Dehydroalanine; L-Cystathionine; (S)-2-Aminobutanoate; L-Methionine S-oxide; 4-Phospho-L-aspartate; 5-Methylthio-D-ribose; N-Formylmethionine; 3-Phosphonooxypyruvate; S-Inosyl-L-homocysteine; S-Ribosyl-L-homocysteine; S-Methyl-5-thio-D-ribose 1-phosphate; S-Methyl-5-thio-D-ribulose 1-phosphate; Nicotianamine; Aminoacyl-L-methionine; S-Glutathionyl-L-cysteine; 3-Sulfinylpyruvate; 3-Sulfopyruvate; 3-Mercaptolactate; S-Sulfo-L-cysteine; Ethylene; 3-(Methylthio)propanoate; Sulfur dioxide; 1-Deoxy-D-xylulose 5-phosphate; HSO3-; (S)-3-Sulfolactate; (2R)-3-Sulfolactate; 1,2-Dihydroxy-5-(methylthio)pent-1-en-3-one; 2,3-Diketo-5-methylthiopentyl-1-phosphate; 2-Hydroxy-3-keto-5-methylthiopentenyl-1-phosphate; N-Acyl-L-homoserine lactone; 5'-S-Methyl-5'-thioinosine; gamma-L-Glutamyl-L-2-aminobutyrate; Ophthalmate; S-Methyl-1-thio-D-xylulose 5-phosphate

The pathway described above: Cysteine and methionine metabolism - Bacillus subtilis subsp. subtilis BSP1
KEGG pathway bsl00270
Class: Metabolism > Amino acid metabolism

Cysteine and methionine are sulfur-containing amino acids. Cysteine is synthesized from serine through different pathways in different organism groups. In bacteria and plants, cysteine is converted from serine (via acetylserine) by transfer of hydrogen sulfide. In animals, methionine-derived homocysteine is used as sulfur source and its condensation product with serine (cystathionine) is converted to cysteine. Cysteine is metabolized to pyruvate in multiple routes. Methionine is an essential amino acid, which animals cannot synthesize. In bacteria and plants, methionine is synthesized from aspartate. S-Adenosylmethionine (SAM), synthesized from methionine and ATP, is a methyl group donor in many important transfer reactions including DNA methylation for regulation of gene expression. SAM may also be used to regenerate methionine in the methionine salvage pathway.

[Modules complete in this genome]
- Cysteine biosynthesis, serine => cysteine (M00021)
- Methionine salvage pathway (M00034)
- Methionine biosynthesis, aspartate => homoserine => methionine (M00017)
- Cysteine biosynthesis, methionine => cysteine (M00609)

[Related pathways]
- Glycolysis / Gluconeogenesis; Alanine, aspartate and glutamate metabolism; Glycine, serine and threonine metabolism; Valine, leucine and isoleucine biosynthesis; Taurine and hypotaurine metabolism; Glutathione metabolism; Pyruvate metabolism; Propanoate metabolism; Pantothenate and CoA biosynthesis; Terpenoid backbone biosynthesis; Sulfur metabolism
